Lactobacillus plantarum WHE 92 (Tjmoutinho/Lactobacillus): Terpenoid backbone biosynthesis
Organism: Lactiplantibacillus plantarum WHE 92
9 reactions and 16 genes.
The model file names no subsystems; reactions are grouped by the subsystem or pathway that their identifiers have in BiGG, VMH, KEGG or MetaCyc, so a group may be only a fragment of its pathway.

- ATP + Mevalonic acid <-> ADP + H+ + 5-phosphomevalonate in the cytosol. ATP:(R)-mevalonate 5-phosphotransferase (EC 2.7.1.36), encoded by 1390373_._4_._peg_._397 or 1390373_._4_._peg_._1224.
- ATP + H+ + 5-phosphomevalonate <-> ADP + 5-diphosphomevalonate in the cytosol. ATP:(R)-5-phosphomevalonate phosphotransferase (EC 2.7.4.2), encoded by 1390373_._4_._peg_._400 or 1390373_._4_._peg_._401.
- ATP + 5-diphosphomevalonate -> ADP + Phosphate + CO2 + Isopentenyldiphosphate in the cytosol. ATP:(R)-5-diphosphomevalonate carboxy-lyase (adding ATP; isopentenyl-diphosphate-forming) (EC 4.1.1.33), encoded by 1390373_._4_._peg_._398 or 1390373_._4_._peg_._399.
- Isopentenyldiphosphate + Farnesyldiphosphate -> PPi + H+ + Geranylgeranyl diphosphate in the cytosol. trans,trans-Farnesyl-diphosphate:isopentenyl-diphosphate farnesyltranstransferase (EC 2.5.1.29), encoded by (1390373_._4_._peg_._2393 or 1390373_._4_._peg_._3278) or (1390373_._4_._peg_._2394 or 1390373_._4_._peg_._2395).
- Isopentenyldiphosphate <-> DMAPP in the cytosol. Isopentenyl-diphosphate delta3-delta2-isomerase (EC 5.3.3.2), encoded by 1390373_._4_._peg_._402.
- Isopentenyldiphosphate + DMAPP -> PPi + H+ + Geranyldiphosphate in the cytosol. Dimethylallyl-diphosphate:isopentenyl-diphosphate (EC 2.5.1.1), encoded by 1390373_._4_._peg_._553.
- Isopentenyldiphosphate + Geranyldiphosphate -> PPi + H+ + Farnesyldiphosphate in the cytosol. Geranyl-diphosphate:isopentenyl-diphosphate geranyltrans-transferase (EC 2.5.1.10), encoded by 1390373_._4_._peg_._553 or 1390373_._4_._peg_._553.
- 8 Isopentenyldiphosphate + Farnesyldiphosphate <-> 8 PPi + 8 H+ + Bactoprenyl diphosphate in the cytosol. Undecaprenyl diphosphate synthase (EC 2.5.1.31), encoded by 1390373_._4_._peg_._800 or 1390373_._4_._peg_._801.
- 2 NAD + CoA + Mevalonic acid <-> 2 NADH + 2 H+ + HMG-CoA in the cytosol. (R)-Mevalonate:NAD+ oxidoreductase (CoA-acetylating) (EC 1.1.1.88), encoded by 1390373_._4_._peg_._1072 or 1390373_._4_._peg_._1074.